metacyc_16_0_correct_with_REVERSE (sthiele/pyasp): kanosamine biosynthesis I
Organism: an organism or community that the file does not name
3 reactions.
The model file names no subsystems; reactions are grouped by the subsystem or pathway that their identifiers have in BiGG, VMH, KEGG or MetaCyc, so a group may be only a fragment of its pathway.

1. rxn04447 (RXN-9578)
   UDP-D-glucose: C15H22N2O17P2 + NAD+: C21H26N7O14P2 => H+: H + UDP-3-keto-D-glucose: C15H20N2O17P2 + NADH: C21H27N7O14P2  (CCO-CYTOSOL)

2. RXN-9579
   2 H+: H + UDP-3-keto-D-glucose: C15H20N2O17P2 + L-glutamine: C5H10N2O3 => UDP-kanosamine: C15H24N3O16P2 + L-glutamate: C5H8NO4  (CCO-CYTOSOL)

3. RXN-9580
   UDP-kanosamine: C15H24N3O16P2 + H2O: H2O => H+: H + kanosamine: C6H14NO5 + UDP: C9H11N2O12P2  (CCO-CYTOSOL)